One subsystem of SRR9274872.asm1 (Gibbons-Lab/2021_microbiome_course_data), a genome-scale metabolic model of an organism or community that the file does not name: 25 reactions and 18 genes.
The model file names no subsystems; reactions are grouped by the subsystem or pathway that their identifiers have in BiGG, VMH, KEGG or MetaCyc, so a group may be only a fragment of its pathway.

- N2-Acetyl-L-ornithine + H2O → Acetate + Ornithine in the cytosol. Acetylornithine deacetylase (EC 3.5.1.14, 3.5.1.16), encoded by k141_115_17.
- Carbamoyl phosphate + Ornithine ⇌ L-Citrulline + H+ + Phosphate in the cytosol. Ornithine carbamoyltransferase (EC 2.1.3.3), encoded by k141_113_54.
- L-Aspartate + ATP + L-Citrulline → AMP + N(omega)-(L-Arginino)succinate + H+ + Diphosphate in the cytosol. Argininosuccinate synthase (EC 6.3.4.5), encoded by k141_113_10 or k141_113_38.
- N(omega)-(L-Arginino)succinate ⇌ L-Arginine + Fumarate in the cytosol. Argininosuccinate lyase (EC 4.3.2.1), encoded by k141_113_38.
- L-Arginine + H+ → Agmatine + CO2 in the cytosol. Arginine decarboxylase (EC 4.1.1.19), encoded by k141_78_15.
- L-Arginine + Pyruvate ⇌ 2-Oxoarginine + L-Alanine in the cytosol. L Arginine pyruvate transaminase (EC 2.6.1.84), encoded by k141_64_28.
- 2-Oxoglutarate + Ornithine ⇌ L-Glutamate 5-semialdehyde + L-Glutamate in the cytosol. Ornithine transaminase (EC 2.6.1.13), encoded by k141_113_13.
- Acetyl-CoA + L-Glutamate → N-Acetyl-L-glutamate + CoA + H+ in the cytosol. N-acetylglutamate synthase (EC 2.3.1.1), encoded by k141_99_149.
- N-Acetyl-L-glutamate + ATP → N-Acetyl-L-glutamyl 5-phosphate + ADP in the cytosol. Acetylglutamate kinase (EC 2.7.2.8), encoded by k141_78_16.
- N-Acetyl-L-glutamate 5-semialdehyde + NADP+ + Phosphate ⇌ N-Acetyl-L-glutamyl 5-phosphate + H+ + NADPH in the cytosol. N-acetyl-g-glutamyl-phosphate reductase (EC 1.2.1.38), encoded by k141_113_11.
- N2-Acetyl-L-ornithine + 2-Oxoglutarate ⇌ N-Acetyl-L-glutamate 5-semialdehyde + L-Glutamate in the cytosol. Acetylornithine transaminase (EC 2.6.1.11), encoded by k141_113_13.
- N-Acetyl-L-glutamate 5-semialdehyde + H2O → Acetate + L-Glutamate 5-semialdehyde in the cytosol. N-acetylornithine deacetylase, encoded by k141_115_17.
- ATP + L-Glutamate → ADP + L-Glutamate 5-phosphate in the cytosol. Glutamate 5-kinase (EC 2.7.2.11), encoded by k141_113_52 or k141_113_53.
- L-Glutamate 5-phosphate + H+ + NADPH → L-Glutamate 5-semialdehyde + NADP+ + Phosphate in the cytosol. Glutamate-5-semialdehyde dehydrogenase (EC 1.2.1.41), encoded by k141_113_53.
- L-Glutamate 5-phosphate + H+ + NADH → L-Glutamate 5-semialdehyde + NAD+ + Phosphate in the cytosol. Glutamate 5 semialdehyde dehydrogenase (EC 1.2.1.41), encoded by k141_113_53.
- Ornithine ⇌ Ammonium + L-Proline in the cytosol. Ornithine cyclodeaminase (EC 4.3.1.12), no gene assigned.
- H2O + L-Prolinylglycine → Glycine + L-Proline in the cytosol. Aminopeptidase (pro-gly), encoded by k141_157_27 or k141_58_178.
- L-Arginine + H+ → Agmatine + CO2 in the periplasm. Arginine decarboxylase (EC 4.1.1.19), encoded by k141_78_15.
- 2 ATP + L-Glutamine + H2O + Bicarbonate → 2 ADP + Carbamoyl phosphate + L-Glutamate + 2 H+ + Phosphate in the cytosol. Carbamoyl-phosphate synthase (glutamine-hydrolysing) (EC 6.3.5.5), encoded by k141_162_16 or k141_162_17 or (k141_110_10 and k141_162_16) or (k141_162_16 and k141_162_17).
- Trans 4 Hydroxy L proline + NAD+ ⇌ L 1 Pyrroline 3 hydroxy 5 carboxylate + 2 H+ + NADH in the cytosol. Trans-4-Hydroxy-L-proline:NAD+ 5-oxidoreductase Arginine and proline metabolism EC:1.5.1.2 (EC 1.5.1.12), no gene assigned.
- L 1 Pyrroline 3 hydroxy 5 carboxylate + 2 H2O + NADP+ → L erythro 4 Hydroxyglutamate + H+ + NADPH in the cytosol. PY5CDHE, no gene assigned.
- 2-Oxoglutarate + L erythro 4 Hydroxyglutamate → 4 Hydroxy 2 oxoglutarate + L-Glutamate in the cytosol. L erythro 4 Hydroxyglutamate2 oxoglutarate aminotransferase (EC 2.6.1.23), encoded by k141_64_28 or k141_99_152.
- 5-Methylthio-D-ribose + ATP → 5-Methylthio-5-deoxy-D-ribose 1-phosphate + ADP + H+ in the cytosol. 5-methylthioribose kinase (EC 2.7.1.100), no gene assigned.
- 5-Methylthio-5-deoxy-D-ribose 1-phosphate ⇌ 5-Methylthio-5-deoxy-D-ribulose 1-phosphate in the cytosol. 5-methylthioribose-1-phosphate isomerase (EC 5.3.1.23), no gene assigned.
- 5-Methylthio-5-deoxy-D-ribulose 1-phosphate → 2,3-diketo-5-methylthio-1-phosphopentane + H2O in the cytosol. 5-Methylthio-5-deoxy-D-ribulose 1-phosphate dehydratase (EC 4.2.1.109), no gene assigned.

Genes: k141_78_16, k141_99_149, k141_115_17, k141_113_13, k141_113_11, k141_157_27, k141_58_178, k141_78_15, k141_113_38, k141_113_10, k141_64_28, k141_162_16, k141_162_17, k141_110_10, k141_99_152, k141_113_53, k141_113_52, k141_113_54

Subsystem: Arginine and proline metabolism